Organism: Escherichia coli
Category: Metabolite Pathway / Metabolic

## Description
Phospholipids are membrane components in E. coli. The major phospholipids of E. coli are phosphatidylethanolamine, phosphatidylglycerol, and cardiolipin. All phospholipids contain sn-glycerol-3-phosphate esterified with fatty acids at the sn-1 and sn-2 positions. The reaction starts from a glycerone phosphate (dihydroxyacetone phosphate) produced in glycolysis. The glycerone phosphate is transformed into an sn-glycerol 3-phosphate (glycerol 3 phosphate) by NADPH-driven glycerol-3-phosphate dehydrogenase. sn-Glycerol 3-phosphate is transformed to a 1-acyl-sn-glycerol 3-phosphate (lysophosphatidic acid). This can be achieved by an sn-glycerol-3-phosphate acyltransferase that interacts either with a long-chain acyl-CoA or with an acyl-[acp]. The 1-acyl-sn-glycerol 3-phosphate is transformed into a 1,2-diacyl-sn-glycerol 3-phosphate (phosphatidic acid) through a 1-acylglycerol-3-phosphate O-acyltransferase. This compound is then converted into a CPD-diacylglycerol through a CTP phosphatidate cytididyltransferase. CPD-diacylglycerol can be transformed either into an L-1-phosphatidylserine or an L-1-phosphatidylglycerol-phosphate through a phosphatidylserine synthase or a phosphatidylglycerophosphate synthase, respectively. The L-1-phosphatidylserine transforms into L-1-phosphatidylethanolamine through a phosphatidylserine decarboxylase. On the other hand, L-1-phosphatidylglycerol-phosphate gets transformed into an L-1-phosphatidyl-glycerol through a phosphatidylglycerophosphatase. These 2 products combine to produce a cardiolipin and an ethanolamine. The L-1 phosphatidyl-glycerol can also interact with cardiolipin synthase resulting in a glycerol and a cardiolipin.

## Reactions and transport
1. Dihydroxyacetone phosphate + Hydrogen Ion + NADPH => NADP + Glycerol 3-phosphate; enzyme: glycerol-3-phosphate dehydrogenase (aerobic) (gpsA); EC 1.1.1.94
2. Acyl carrier protein (acpP) + Glycerol 3-phosphate => Acyl carrier protein (acpP) + LPA(18:1(9Z)/0:0); enzyme: Glycerol-3-phosphate acyltransferase (plsB)
3. LPA(18:1(9Z)/0:0) + Stearoyl-CoA => Coenzyme A + DG(19:1(9Z)/18:1(9Z)/0:0); enzyme: 1-acyl-sn-glycerol-3-phosphate acyltransferase (plsC)
4. Cytidine triphosphate + Hydrogen Ion + DG(19:1(9Z)/18:1(9Z)/0:0) => CDP-DG(19:1(9Z)/18:1(9Z)) + Pyrophosphate; enzyme: Phosphatidate cytidylyltransferase (cdsA)
5. CDP-DG(19:1(9Z)/18:1(9Z)) + Glycerol 3-phosphate => Cytidine monophosphate + Hydrogen Ion + PGP(18:1(9Z)/18:1(9Z)); enzyme: CDP-diacylglycerol--glycerol-3-phosphate 3-phosphatidyltransferase (pgsA)
6. CDP-DG(19:1(9Z)/18:1(9Z)) + L-Serine => Cytidine monophosphate + Hydrogen Ion + PS(19:iso/18:1(9Z)); enzyme: CDP-diacylglycerol--serine O-phosphatidyltransferase (pssA)
7. Acyl carrier protein (acpP) + LPA(18:1(9Z)/0:0) => Acyl carrier protein (acpP) + DG(19:1(9Z)/18:1(9Z)/0:0); enzyme: 1-acyl-sn-glycerol-3-phosphate acyltransferase (plsC)
8. Octadecenoyl-CoA (N-C18:1CoA) + Glycerol 3-phosphate => Coenzyme A + LPA(18:1(9Z)/0:0); enzyme: Glycerol-3-phosphate acyltransferase (plsB)
9. Water + PGP(16:0/16:0) => PG(16:0/16:0) + Phosphate; enzyme: phosphatidylglycerophosphatase (pgpB, pgpA)
10. PS(16:0/17:0cycw7c) + Hydrogen Ion => PE(16:0/17:0cycw7c) + Carbon dioxide; enzyme: Phosphatidylserine decarboxylase proenzyme (psd)
11. PG(16:0/16:0) + PE(16:0/17:0cycw7c) => Ethanolamine + CL(16:0/16:0/16:0/17:0cycw7c); enzyme: cardiolipin synthase c (clsC)

## Linked pathways
glycolysis and pyruvate dehydrogenase (SMP00807)

## Proteins
1-acyl-sn-glycerol-3-phosphate acyltransferase (plsC, P26647); Glycerol-3-phosphate dehydrogenase [NAD(P)+] (gpsA, P0A6S7); Phosphatidylglycerophosphatase A (pgpA, P18200); CDP-diacylglycerol--serine O-phosphatidyltransferase (pssA, P23830); Acyl carrier protein (acpP, P0A6A8); Glycerol-3-phosphate acyltransferase (plsB, P0A7A7); CDP-diacylglycerol--glycerol-3-phosphate 3-phosphatidyltransferase (pgsA, P0ABF8); cardiolipin synthase c (clsC, P75919); Phosphatidate cytidylyltransferase (cdsA, P0ABG1); Phosphatidylserine decarboxylase proenzyme (psd, P0A8K1); Phosphatidylglycerophosphatase B (pgpB, P0A924)

## Metabolites
CDP-DG(19:1(9Z)/18:1(9Z)); CL(16:0/16:0/16:0/17:0cycw7c); Carbon dioxide; Coenzyme A; Cytidine monophosphate; Cytidine triphosphate; DG(19:1(9Z)/18:1(9Z)/0:0); Dihydroxyacetone phosphate; Ethanolamine; Glycerol 3-phosphate; Hydrogen Ion; L-Serine; LPA(18:1(9Z)/0:0); NADP; NADPH; Octadecenoyl-CoA (N-C18:1CoA); PE(16:0/17:0cycw7c); PG(16:0/16:0); PGP(16:0/16:0); PGP(18:1(9Z)/18:1(9Z)); PS(16:0/17:0cycw7c); PS(19:iso/18:1(9Z)); Phosphate; Pyrophosphate; Stearoyl-CoA; Water

## References
PMID 26443744, PMID 8041620, PMID 9278503, PMID 16738553, PMID 10074094, PMID 6251087, PMID 6997313, PMID 1557036, PMID 2995358, PMID 2002065, PMID 9205837, PMID 3042771, PMID 7610040, PMID 3003065, PMID 8195097, PMID 9097040, PMID 2846511, PMID 8940025

Pathway: Phospholipid Biosynthesis CL(16:0/16:0/16:0/17:0cycw7) (SMP0001273, PW001257)